AGORA2 Escherichia coli O157 H7 str 1125: Ascorbate and aldarate metabolism
Organism: Escherichia coli O157 H7 str 1125
6 reactions and 4 genes.

- L-ascorbate-6-phosphate + H2O → 3-keto-L-gulonate-6-phosphate + H+ in the cytosol. L-ascorbate 6-phosphate lactonase (EC 3.1.1.-), encoded by ECF_RS18915.
- D-Galactarate → 5-Dehydro-4-deoxy-D-glucarate + H2O in the cytosol. galactarate dehydratase (EC 4.2.1.42), encoded by ECF_RS00990.
- 5-Dehydro-4-deoxy-D-glucarate → 2-Hydroxy-3-oxopropanoate + Pyruvate in the cytosol. 5-dehydro-4-deoxyglucarate aldolase (EC 4.1.2.20), encoded by ECF_RS01000.
- 2-Hydroxy-3-oxopropanoate + Pyruvate ⇌ 2-Dehydro-3-deoxy-D-glucarate in the cytosol. 2-dehydro-3-deoxyglucarate aldolase (EC 4.1.2.20), encoded by ECF_RS01000.
- D-glucarate(2-) → 5-Dehydro-4-deoxy-D-glucarate + H2O in the cytosol. glucarate dehydratase (EC 4.2.1.40), encoded by ECF_RS14005.
- D-glucarate(2-) → 2-Dehydro-3-deoxy-D-glucarate + H2O in the cytosol. D-glucarate hydro-lyase (EC 4.2.1.40), encoded by ECF_RS14005.

Genes: ECF_RS01000, ECF_RS18915, ECF_RS00990, ECF_RS14005